Oxidative Phosphorylation in an organism or community that the file does not name
Subsystem of CP014784 (sDiegoMart/coralme), a genome-scale metabolic model of an organism or community that the file does not name. It holds 13 reactions and 44 genes.
The model file names no subsystems; reactions are grouped by the subsystem or pathway that their identifiers have in BiGG, VMH, KEGG or MetaCyc, so a group may be only a fragment of its pathway.

reaction | equation | compartment | EC | gene rule | PMID
ATP synthase (four protons for one ATP) (periplasm) | ADP [cytosol] + Phosphate [cytosol] + 4 H+ [periplasm] -> ATP [cytosol] + H2O [cytosol] + 3 H+ [cytosol] | several | 3.6.3.14 | G_PA14_73260 [A0T30_01935] and G_PA14_73310 [A0T30_01955] and G_PA14_73230 [A0T30_01920] and G_PA14_73240 [A0T30_01925] and G_PA14_73300 [A0T30_01950] and G_PA14_73290 [A0T30_01945] and G_PA14_73250 [A0T30_01930] and G_PA14_73280 [A0T30_01940] and G_PA14_73320 [A0T30_01960] | -
Ubiquinol   cytochrome c reductase | 2 H+ [cytosol] + Ubiquinol-8 [cytosol] + 2 Ferricytochrome c [cytosol] -> 2 H+ [periplasm] + Ubiquinone-8 [cytosol] + 2 Ferrocytochrome c [cytosol] | several | 1.10.2.2 | G_PA14_57570 [A0T30_05765] and G_PA14_57560 [A0T30_05770] and G_PA14_57540 [A0T30_05775] | -
Glycerol-3-phosphate dehydrogenase (ubiquinone-8) | Glycerol 3-phosphate + Ubiquinone-8 -> Dihydroxyacetone phosphate + Ubiquinol-8 | cytosol | 1.1.5.3 | G_PA14_24950 [A0T30_14565] or G_PA14_17930 [A0T30_15690] | -
L-Lactate dehydrogenase (ubiquinone) | L-Lactate + Ubiquinone-8 -> Pyruvate + Ubiquinol-8 | cytosol | 1.1.2.3 | G_PA14_63090 [A0T30_18240] | -
NADH dehydrogenase (ubiquinone-8 & 3 protons) (periplasm) | 4 H+ [cytosol] + Nicotinamide adenine dinucleotide - reduced [cytosol] + Ubiquinone-8 [cytosol] -> Nicotinamide adenine dinucleotide [cytosol] + 3 H+ [periplasm] + Ubiquinol-8 [cytosol] | several | 1.6.5.3 | G_PA14_30020 [A0T30_13280] and G_PA14_30010 [A0T30_13285] and G_PA14_29990 [A0T30_13290] and G_PA14_29980 [A0T30_13295] and G_PA14_29970 [A0T30_13300] and G_PA14_29940 [A0T30_13305] and G_PA14_29930 [A0T30_13310] and G_PA14_29920 [A0T30_13315] and G_PA14_29900 [A0T30_13320] and G_PA14_29890 [A0T30_13325] and G_PA14_29880 [A0T30_13330] and G_PA14_29860 [A0T30_13335] and G_PA14_29850 [A0T30_13340] | -
NADH dehydrogenase (ubiquinone-8 ) | H+ + Nicotinamide adenine dinucleotide - reduced + Ubiquinone-8 -> Nicotinamide adenine dinucleotide + Ubiquinol-8 | cytosol | 1.6.5.2, 1.6.99.3 | G_PA14_58870 [A0T30_18730] or G_PA14_65760 [A0T30_02740] | -
NADPH Quinone Reductase (Ubiquinone-8) | H+ + Nicotinamide adenine dinucleotide phosphate - reduced + Ubiquinone-8 -> Nicotinamide adenine dinucleotide phosphate + Ubiquinol-8 | cytosol | 1.6.5.2, 1.6.5.5 | G_PA14_00250 [A0T30_02135] or G_PA14_65760 [A0T30_02740] | -
NAD transhydrogenase | Nicotinamide adenine dinucleotide + Nicotinamide adenine dinucleotide phosphate - reduced -> Nicotinamide adenine dinucleotide - reduced + Nicotinamide adenine dinucleotide phosphate | cytosol | 1.6.1.1, 1.6.1.2, 1.6.1.3 | G_PA14_25390 [A0T30_14400] | -
NAD(P) transhydrogenase (periplasm) | Nicotinamide adenine dinucleotide - reduced [cytosol] + Nicotinamide adenine dinucleotide phosphate [cytosol] + 2 H+ [periplasm] -> 2 H+ [cytosol] + Nicotinamide adenine dinucleotide [cytosol] + Nicotinamide adenine dinucleotide phosphate - reduced [cytosol] | several | 1.6.1.1, 1.6.1.2 | G_PA14_02470 [A0T30_02665] and G_PA14_02450 [A0T30_02675] and G_PA14_02460 [A0T30_02670] | -
Thioredoxin reductase (NADPH) | H+ + Nicotinamide adenine dinucleotide phosphate - reduced + Oxidized thioredoxin -> Nicotinamide adenine dinucleotide phosphate + Reduced thioredoxin | cytosol | 1.6.4.5, 1.8.1.9 | (G_PA14_69200 [A0T30_03195] and G_PA14_53290 [A0T30_07600]) or (G_PA14_30280 [A0T30_13185] and G_PA14_69200 [A0T30_03195]) | -
Succinate dehydrogenase (irreversible) | Succinate + Ubiquinone-8 -> Fumarate + Ubiquinol-8 | cytosol | 1.3.5.1, 1.3.5.4 | G_PA14_44020 [A0T30_11975] and G_PA14_44030 [A0T30_11970] and G_PA14_44050 [A0T30_11965] and G_PA14_44060 [A0T30_11960] | -
Succinate dehydrogenase (irreversible) | Succinate + Ubiquinone-9 -> Fumarate + Ubiquinol-9 | cytosol | 1.3.5.1, 1.3.5.4 | G_PA14_44020 [A0T30_11975] and G_PA14_44030 [A0T30_11970] and G_PA14_44050 [A0T30_11965] and G_PA14_44060 [A0T30_11960] | -
Nitrite Reductase (NADH) | 5 H+ + 3 Nicotinamide adenine dinucleotide - reduced + Nitrite -> 2 H2O + Ammonium + 3 Nicotinamide adenine dinucleotide | cytosol | 1.7.1.15, 1.7.1.4 | G_PA14_41530 [A0T30_12905] and G_PA14_41540 [PA14_41540] | -